Cardiolipin Biosynthesis CL(14:0/14:0/i-15:0/i-21:0) (SMP0273635)

Organism: Mus musculus
Category: Metabolite Pathway / Metabolic

Summary:
Cardiolipin (CL) is an important component of the inner mitochondrial membrane where it constitutes about 20% of the total lipid composition. It is essential for the optimal function of numerous enzymes that are involved in mitochondrial energy metabolism (Wikipedia). Cardiolipin biosynthesis occurs mainly in the mitochondria, but there also exists an alternative synthesis route for CDP-diacylglycerol that takes place in the endoplasmic reticulum. This second route may supplement this pathway. All membrane-localized enzymes are coloured dark green in the image. First, dihydroxyacetone phosphate (or glycerone phosphate) from glycolysis is used by the cytosolic enzyme glycerol-3-phosphate dehydrogenase [NAD(+)] to synthesize sn-glycerol 3-phosphate. Second, the mitochondrial outer membrane enzyme glycerol-3-phosphate acyltransferase esterifies an acyl-group to the sn-1 position of sn-glycerol 3-phosphate to form 1-acyl-sn-glycerol 3-phosphate (lysophosphatidic acid or LPA). Third, the enzyme 1-acyl-sn-glycerol-3-phosphate acyltransferase converts LPA into phosphatidic acid (PA or 1,2-diacyl-sn-glycerol 3-phosphate) by esterifying an acyl-group to the sn-2 position of the glycerol backbone. PA is then transferred to the inner mitochondrial membrane to continue cardiolipin synthesis. Fourth, magnesium-dependent phosphatidate cytidylyltransferase catalyzes the conversion of PA into CDP-diacylglycerol. Fifth, CDP-diacylglycerol--glycerol-3-phosphate 3-phosphatidyltransferase synthesizes phosphatidylglycerophosphate (PGP). Sixth, phosphatidylglycerophosphatase and protein-tyrosine phosphatase dephosphorylates PGP to form phosphatidylglycerol (PG). Last, cardiolipin synthase catalyzes the synthesis of cardiolipin by transferring a phosphatidyl group from a second CDP-diacylglycerol to PG. It requires a divalent metal cation cofactor.

Reactions among these elements:
1. Dihydroxyacetone phosphate + NADH => Glycerol 3-phosphate + NAD; enzyme: Glycerol-3-phosphate dehydrogenase [NAD(+)], cytoplasmic (Gpd1)
2. CDP-DG(14:0/14:0) + Glycerol 3-phosphate => PGP(14:0/14:0) + Cytidine monophosphate; enzyme: CDP-diacylglycerol--glycerol-3-phosphate 3-phosphatidyltransferase, mitochondrial
3. Tetradecanoyl-CoA  + Glycerol 3-phosphate => Coenzyme A + LysoPA(14:0/0:0); enzyme: Glycerol-3-phosphate acyltransferase (Gpam), glycerol-3-phosphate acyltransferase
4. LysoPA(14:0/0:0) + Tetradecanoyl-CoA  => Coenzyme A + PA(14:0/14:0); enzyme: 1-Acyl-sn-glycerol-3-phosphate acyltransferase epsilon

Proteins:
Glycerol-3-phosphate dehydrogenase [NAD(+)], cytoplasmic (Gpd1, P13707); Glycerol-3-phosphate dehydrogenase [NAD(+)], cytoplasmic (Gpd1, Q5DTS5); 1-Acyl-sn-glycerol-3-phosphate acyltransferase epsilon (Agpat5, Q9D1E8); 1-acyl-sn-glycerol-3-phosphate acyltransferase epsilon (Agpat5, Q8CGN6); Phosphatidate cytidylyltransferase 2 (Cds2, Q99L43); Phosphatidate cytidylyltransferase 2 (Cds2, Q6NSU1); CDP-diacylglycerol--glycerol-3-phosphate 3-phosphatidyltransferase, mitochondrial (Pgs1, Q8BHF7); CDP-diacylglycerol--glycerol-3-phosphate 3-phosphatidyltransferase, mitochondrial (Pgs1, Q8R4R7); Phosphatidylglycerophosphatase and protein-tyrosine phosphatase 1 (Ptpmt1, Q66GT5); Phosphatidylglycerophosphatase and protein-tyrosine phosphatase 1 (Ptpmt1, Q9D622); Glycerol-3-phosphate acyltransferase; Cardiolipin synthase

Genes in the diagram:
Gpam, Crls1

Metabolites:
CDP-DG(14:0/14:0); CDP-DG(i-15:0/i-21:0); Coenzyme A; Cytidine monophosphate; Cytidine triphosphate; Dihydroxyacetone phosphate; Glycerol 3-phosphate; Hydrogen Ion; LysoPA(14:0/0:0); NAD; NADH; PA(14:0/14:0); PG(16:0/16:0); PGP(14:0/14:0); Phosphate; Pyrophosphate; Tetradecanoyl-CoA ; Water

References:
PMID 3027100, PMID 3755721, PMID 3015943, PMID 1721057, PMID 16682971, PMID 16141072